One subsystem of Genome-scale model of Yarrowia lipolytica W29 (yhong075-sketch/iyali26_gem), a genome-scale metabolic model of Yarrowia lipolytica: 7 reactions.

1. H2O transport, cytoplasm-vacuolar membrane
   H2O [cytoplasm] <=> H2O [vacuolar membrane]
   Rhea 29667, 29668; MetaNetX MNXR98641

2. phosphate transport, cytoplasm-vacuolar membrane
   phosphate [cytoplasm] <=> phosphate [vacuolar membrane]
   Rhea 32823, 32824; MetaNetX MNXR146072

3. H+ transport, cytoplasm-vacuolar membrane
   H+_p+1 [cytoplasm] <=> H+_p+1 [vacuolar membrane]
   MetaNetX MNXR02

4. ATP transport, cytoplasm-vacuolar membrane
   ATP [cytoplasm] <=> ATP [vacuolar membrane]
   Rhea 75687, 75688; MetaNetX MNXR96140

5. ADP transport, cytoplasm-vacuolar membrane
   ADP [cytoplasm] <=> ADP [vacuolar membrane]
   Rhea 75783, 75784; MetaNetX MNXR95484

6. carbon dioxide transport, cytoplasm-vacuolar membrane
   CO2 [cytoplasm] <=> CO2 [vacuolar membrane]
   Rhea 74891, 74892; MetaNetX MNXR96810

7. 1-phosphatidyl-1D-myo-inositol 3,5-bisphosphate transport, vacuolar membrane-cytoplasm
   1-phosphatidyl-1D-myo-inositol 3,5-bisphosphate [vacuolar membrane] <=> 1-phosphatidyl-1D-myo-inositol 3,5-bisphosphate [cytoplasm]

Subsystem: Transport, vacuolar membrane